Pathway: Biosynthesis of cofactors - Sphingobium sp. YBL2 (part 2 of 2)
KEGG pathway syb01240
Organism: Sphingobium sp. YBL2 (Prokaryotes > Bacteria > Alphaproteobacteria > Sphingobium)
Projected from a reference pathway through KEGG orthologs, so not all of it need apply to this organism.
Only part of this genome's gene assignments is listed here.

[Riboflavin biosynthesis, plants and bacteria, GTP => riboflavin/FMN/FAD (module M00125, partly present)]
(3) 5-Amino-6-(5'-phosphoribosylamino)uracil => 5-Amino-6-(5'-phospho-D-ribitylamino)uracil. 5-Amino-6-(5'-phospho-D-ribitylamino)uracil + NADP+ <=> 5-Amino-6-(5'-phosphoribosylamino)uracil + NADPH + H+ (R03458, EC 1.1.1.193). Catalysed by diaminohydroxyphosphoribosylaminopyrimidine deaminase / 5-amino-6-(5-phosphoribosylamino)uracil reductase: TZ53_10345.
(4) 5-Amino-6-(5'-phospho-D-ribitylamino)uracil => 5-Amino-6-(1-D-ribitylamino)uracil. Reaction R07280.
(5) New starting compound: D-Ribulose 5-phosphate => L-3,4-Dihydroxybutan-2-one 4-phosphate. D-Ribulose 5-phosphate <=> L-3,4-Dihydroxybutan-2-one 4-phosphate + Formate (R07281, EC 4.1.99.12). Catalysed by 3,4-dihydroxy 2-butanone 4-phosphate synthase / GTP cyclohydrolase II: TZ53_10355.
(6) 5-Amino-6-(1-D-ribitylamino)uracil + L-3,4-Dihydroxybutan-2-one 4-phosphate => 6,7-Dimethyl-8-(D-ribityl)lumazine. 5-Amino-6-(1-D-ribitylamino)uracil + L-3,4-Dihydroxybutan-2-one 4-phosphate <=> 6,7-Dimethyl-8-(D-ribityl)lumazine + 2 H2O + Orthophosphate (R04457, EC 2.5.1.78). Catalysed by 6,7-dimethyl-8-ribityllumazine synthase: TZ53_10360.
(7) 6,7-Dimethyl-8-(D-ribityl)lumazine => Riboflavin. 2 6,7-Dimethyl-8-(D-ribityl)lumazine <=> Riboflavin + 5-Amino-6-(1-D-ribitylamino)uracil (R00066, EC 2.5.1.9). Catalysed by riboflavin synthase: TZ53_10350.
(8) Riboflavin => FMN. ATP + Riboflavin <=> ADP + FMN (R00549, EC 2.7.1.26). Catalysed by riboflavin kinase / FMN adenylyltransferase: TZ53_20235.
(9) FMN => FAD. ATP + FMN <=> Diphosphate + FAD (R00161, EC 2.7.7.2). Catalysed by riboflavin kinase / FMN adenylyltransferase: TZ53_20235.

[Tetrahydrofolate biosynthesis, mediated by ribA and trpF, GTP => THF (module M00840, partly present)]
(1) GTP => 2,5-Diamino-6-(5-phospho-D-ribosylamino)pyrimidin-4(3H)-one. Reaction R00425 (TZ53_04440, TZ53_10355), as in step 1 of module M00125.
(2) 2,5-Diamino-6-(5-phospho-D-ribosylamino)pyrimidin-4(3H)-one => Dihydroneopterin phosphate. Reaction R11072.
(3) Dihydroneopterin phosphate => 7,8-Dihydroneopterin. Reaction R04621.
(4) 7,8-Dihydroneopterin => 6-(Hydroxymethyl)-7,8-dihydropterin. 7,8-Dihydroneopterin <=> Glycolaldehyde + 6-(Hydroxymethyl)-7,8-dihydropterin (R03504, EC 4.1.2.25). Catalysed by 7,8-dihydroneopterin aldolase/epimerase/oxygenase: TZ53_16495.
(5) 6-(Hydroxymethyl)-7,8-dihydropterin => 6-Hydroxymethyl-7,8-dihydropterin diphosphate. ATP + 6-(Hydroxymethyl)-7,8-dihydropterin <=> AMP + 6-Hydroxymethyl-7,8-dihydropterin diphosphate (R03503, EC 2.7.6.3). Catalysed by 2-amino-4-hydroxy-6-hydroxymethyldihydropteridine diphosphokinase: TZ53_17145.
(6) From the product of step 4: 6-(Hydroxymethyl)-7,8-dihydropterin => Dihydropteroate. 6-(Hydroxymethyl)-7,8-dihydropterin + 4-Aminobenzoate <=> Dihydropteroate + H2O (R03066, EC 2.5.1.15). Catalysed by dihydropteroate synthase: TZ53_13915.
(7) From the product of step 5: 6-Hydroxymethyl-7,8-dihydropterin diphosphate => Dihydropteroate. 6-Hydroxymethyl-7,8-dihydropterin diphosphate + 4-Aminobenzoate <=> Diphosphate + Dihydropteroate (R03067, EC 2.5.1.15). Catalysed by dihydropteroate synthase: TZ53_13915.
(8) Dihydropteroate => Dihydrofolate. ATP + Dihydropteroate + L-Glutamate <=> ADP + Orthophosphate + Dihydrofolate (R02237, EC 6.3.2.12, 6.3.2.17). Catalysed by dihydrofolate synthase / folylpolyglutamate synthase: TZ53_17405.
(9) Dihydrofolate <=> Tetrahydrofolate. Tetrahydrofolate + NAD+ <=> Dihydrofolate + NADH + H+ (R00936, EC 1.5.1.3). Catalysed by dihydrofolate reductase: TZ53_20240. Alternatively: Tetrahydrofolate + NADP+ <=> Dihydrofolate + NADPH + H+ (R00939, EC 1.5.1.3). Catalysed by dihydrofolate reductase: TZ53_20240.

[De novo pyrimidine biosynthesis, glutamine (+ PRPP) => UMP (module M00051, partly present)]
(1) L-Glutamine => Carbamoyl phosphate. 2 ATP + L-Glutamine + HCO3- + H2O <=> 2 ADP + Orthophosphate + L-Glutamate + Carbamoyl phosphate (R00575, EC 6.3.5.5). Catalysed by carbamoyl-phosphate synthase large subunit: TZ53_03790, TZ53_16750; carbamoyl-phosphate synthase small subunit: TZ53_16740.
(2) Carbamoyl phosphate => N-Carbamoyl-L-aspartate. Carbamoyl phosphate + L-Aspartate <=> Orthophosphate + N-Carbamoyl-L-aspartate (R01397, EC 2.1.3.2). Catalysed by aspartate carbamoyltransferase catalytic subunit: pyrB (TZ53_14000).
(3) N-Carbamoyl-L-aspartate => (S)-Dihydroorotate. (S)-Dihydroorotate + H2O <=> N-Carbamoyl-L-aspartate (R01993, EC 3.5.2.3). Catalysed by dihydroorotase: TZ53_13995, TZ53_20700.
(4) (S)-Dihydroorotate => Orotate. (S)-Dihydroorotate + Quinone <=> Orotate + Hydroquinone (R01868, EC 1.3.5.2). Catalysed by dihydroorotate dehydrogenase: TZ53_03375.
(5) Orotate + 5-Phospho-alpha-D-ribose 1-diphosphate => Orotidine 5'-phosphate. Orotidine 5'-phosphate + Diphosphate <=> Orotate + 5-Phospho-alpha-D-ribose 1-diphosphate (R01870, EC 2.4.2.10). Catalysed by orotate phosphoribosyltransferase: TZ53_11970.
(6) Orotidine 5'-phosphate => UMP. Orotidine 5'-phosphate <=> UMP + CO2 (R00965, EC 4.1.1.23). Catalysed by orotidine-5'-phosphate decarboxylase: TZ53_20815.

[Thiamine biosynthesis, prokaryotes, AIR (+ DXP/tyrosine) => TMP/TPP (module M00127, partly present)]
(1) Sulfur-carrier protein => Adenylyl-[sulfur-carrier protein]. Reaction R07459.
(2) Adenylyl-[sulfur-carrier protein] => Thiocarboxy-[sulfur-carrier protein]. Reaction R07461.
(3) New starting compound: L-Tyrosine => Iminoglycine. Reaction R10246.
(4) 1-Deoxy-D-xylulose 5-phosphate + Iminoglycine + Thiocarboxy-[sulfur-carrier protein] => 2-[(2R,5Z)-2-Carboxy-4-methylthiazol-5(2H)-ylidene]ethyl phosphate. 1-Deoxy-D-xylulose 5-phosphate + Iminoglycine + Thiocarboxy-[sulfur-carrier protein] <=> 2-[(2R,5Z)-2-Carboxy-4-methylthiazol-5(2H)-ylidene]ethyl phosphate + Sulfur-carrier protein + 2 H2O (R10247, EC 2.8.1.10). Catalysed by thiazole synthase: TZ53_11800.
(5) 2-[(2R,5Z)-2-Carboxy-4-methylthiazol-5(2H)-ylidene]ethyl phosphate => 2-(2-Carboxy-4-methylthiazol-5-yl)ethyl phosphate. Reaction R09977.
(6) New starting compound: Aminoimidazole ribotide => 4-Amino-2-methyl-5-(phosphooxymethyl)pyrimidine. Aminoimidazole ribotide + S-Adenosyl-L-methionine <=> 4-Amino-2-methyl-5-(phosphooxymethyl)pyrimidine + 5'-Deoxyadenosine + L-Methionine + Formate + CO (R03472, EC 4.1.99.17). Catalysed by phosphomethylpyrimidine synthase: TZ53_03225.
(7) 4-Amino-2-methyl-5-(phosphooxymethyl)pyrimidine => 4-Amino-5-hydroxymethyl-2-methylpyrimidine diphosphate. ATP + 4-Amino-2-methyl-5-(phosphooxymethyl)pyrimidine <=> ADP + 4-Amino-5-hydroxymethyl-2-methylpyrimidine diphosphate (R04509, EC 2.7.4.7). Catalysed by hydroxymethylpyrimidine/phosphomethylpyrimidine kinase: TZ53_13835.
(8) 4-Amino-5-hydroxymethyl-2-methylpyrimidine diphosphate + 2-(2-Carboxy-4-methylthiazol-5-yl)ethyl phosphate => Thiamin monophosphate. 4-Amino-5-hydroxymethyl-2-methylpyrimidine diphosphate + 2-(2-Carboxy-4-methylthiazol-5-yl)ethyl phosphate <=> Thiamin monophosphate + Diphosphate + CO2 (R10712, EC 2.5.1.3). Catalysed by thiamine-phosphate pyrophosphorylase: TZ53_04615, TZ53_20610.
(9) Thiamin monophosphate => Thiamin diphosphate. ATP + Thiamin monophosphate <=> ADP + Thiamin diphosphate (R00617, EC 2.7.4.16). Catalysed by thiamine-monophosphate kinase: TZ53_10400.

[Ubiquinone biosynthesis, prokaryotes, chorismate (+ polyprenyl-PP) => ubiquinol (module M00117, partly present)]
(1) Chorismate <=> 4-Hydroxybenzoate. Reaction R01302.
(2) 4-Hydroxybenzoate + all-trans-Polyprenyl diphosphate => 4-Hydroxy-3-polyprenylbenzoate. all-trans-Polyprenyl diphosphate + 4-Hydroxybenzoate <=> 4-Hydroxy-3-polyprenylbenzoate + Diphosphate (R05000, EC 2.5.1.39). Catalysed by 4-hydroxybenzoate polyprenyltransferase: TZ53_03615.
(3) 4-Hydroxy-3-polyprenylbenzoate => 2-Polyprenylphenol. Reaction R04985.
(4) 2-Polyprenylphenol => 2-Polyprenyl-6-hydroxyphenol. Reaction R08768.
(5) 2-Polyprenyl-6-hydroxyphenol => 2-Polyprenyl-6-methoxyphenol. 2-Polyprenyl-6-hydroxyphenol + S-Adenosyl-L-methionine <=> 2-Polyprenyl-6-methoxyphenol + S-Adenosyl-L-homocysteine (R08769, EC 2.1.1.222). Catalysed by 2-polyprenyl-6-hydroxyphenyl methylase / 3-demethylubiquinone-9 3-methyltransferase: TZ53_00380.
(6) 2-Polyprenyl-6-methoxyphenol => 2-Methoxy-6-all-trans-polyprenyl-1,4-benzoquinol. Reaction R12658.
(7) 2-Methoxy-6-all-trans-polyprenyl-1,4-benzoquinol => 5-Methoxy-2-methyl-3-(all-trans-polyprenyl)benzene-1,4-diol. S-Adenosyl-L-methionine + 2-Methoxy-6-all-trans-polyprenyl-1,4-benzoquinol <=> S-Adenosyl-L-homocysteine + 5-Methoxy-2-methyl-3-(all-trans-polyprenyl)benzene-1,4-diol (R09737, EC 2.1.1.201). Catalysed by demethylmenaquinone methyltransferase / 2-methoxy-6-polyprenyl-1,4-benzoquinol methylase: ubiE (TZ53_13480).
(8) 5-Methoxy-2-methyl-3-(all-trans-polyprenyl)benzene-1,4-diol => 3-Demethylubiquinol. 5-Methoxy-2-methyl-3-(all-trans-polyprenyl)benzene-1,4-diol + Reduced acceptor + Oxygen <=> 3-Demethylubiquinol + Acceptor + H2O (R12067, EC 1.14.99.60). Catalysed by 3-demethoxyubiquinol 3-hydroxylase: TZ53_01350.
(9) 3-Demethylubiquinol => Ubiquinol. S-Adenosyl-L-methionine + 3-Demethylubiquinol <=> S-Adenosyl-L-homocysteine + Ubiquinol (R12657, EC 2.1.1.64). Catalysed by 2-polyprenyl-6-hydroxyphenyl methylase / 3-demethylubiquinone-9 3-methyltransferase: TZ53_00380.

[Pyridoxal phosphate biosynthesis, erythrose-4P => pyridoxal-P (module M00124, partly present)]
(1) D-Erythrose 4-phosphate <=> 4-Phospho-D-erythronate. Reaction R01825.
(2) 4-Phospho-D-erythronate <=> 2-Oxo-3-hydroxy-4-phosphobutanoate. Reaction R04210.
(3) 2-Oxo-3-hydroxy-4-phosphobutanoate <=> O-Phospho-4-hydroxy-L-threonine. O-Phospho-4-hydroxy-L-threonine + 2-Oxoglutarate <=> 2-Oxo-3-hydroxy-4-phosphobutanoate + L-Glutamate (R05085, EC 2.6.1.52). Catalysed by phosphoserine aminotransferase: TZ53_10550.
(4) O-Phospho-4-hydroxy-L-threonine => 2-Amino-3-oxo-4-phosphonooxybutyrate. O-Phospho-4-hydroxy-L-threonine + NAD+ <=> 2-Amino-3-oxo-4-phosphonooxybutyrate + NADH + H+ (R05681, EC 1.1.1.262). Catalysed by 4-hydroxythreonine-4-phosphate dehydrogenase: pdxA (TZ53_14400).
(5) 2-Amino-3-oxo-4-phosphonooxybutyrate => 3-Amino-2-oxopropyl phosphate. 2-Amino-3-oxo-4-phosphonooxybutyrate <=> 3-Amino-2-oxopropyl phosphate + CO2 (R07406, EC 1.1.1.262). Catalysed by 4-hydroxythreonine-4-phosphate dehydrogenase: pdxA.
(6) 3-Amino-2-oxopropyl phosphate => Pyridoxine phosphate. 3-Amino-2-oxopropyl phosphate + 1-Deoxy-D-xylulose 5-phosphate <=> Pyridoxine phosphate + Orthophosphate + 2 H2O (R05838, EC 2.6.99.2). Catalysed by pyridoxine 5-phosphate synthase: TZ53_11965.
(7) Pyridoxine phosphate => Pyridoxal phosphate. Pyridoxine phosphate + Oxygen <=> Hydrogen peroxide + Pyridoxal phosphate (R00278, EC 1.4.3.5). Catalysed by pyridoxamine 5'-phosphate oxidase: TZ53_10585.

[F420 biosynthesis, archaea (module M00378, partly present)]
(1) 5-Amino-6-(1-D-ribitylamino)uracil => 5-Amino-5-(4-hydroxybenzyl)-6-(D-ribitylimino)-5,6-dihydrouracil. Reaction R12161.
(2) 5-Amino-5-(4-hydroxybenzyl)-6-(D-ribitylimino)-5,6-dihydrouracil => 7,8-Didemethyl-8-hydroxy-5-deazariboflavin. Reaction R12162.
(3) New starting compound: (2S)-2-Phospholactate => (2S)-Lactyl-2-diphospho-5'-guanosine. (2S)-2-Phospholactate + GTP <=> (2S)-Lactyl-2-diphospho-5'-guanosine + Diphosphate (R09397, EC 2.7.7.68). Catalysed by 2-phospho-L-lactate/phosphoenolpyruvate guanylyltransferase: TZ53_04415.
(4) (2S)-Lactyl-2-diphospho-5'-guanosine + 7,8-Didemethyl-8-hydroxy-5-deazariboflavin => Coenzyme F420-0. 7,8-Didemethyl-8-hydroxy-5-deazariboflavin + (2S)-Lactyl-2-diphospho-5'-guanosine <=> Coenzyme F420-0 + GMP (R09398, EC 2.7.8.28). Catalysed by LPPG:FO 2-phospho-L-lactate transferase: TZ53_04410.
(5) Coenzyme F420-0 => Coenzyme F420-1. Coenzyme F420-0 + GTP + L-Glutamate <=> Coenzyme F420-1 + GDP + Orthophosphate (R09399, EC 6.3.2.31). Catalysed by coenzyme F420-0:L-glutamate ligase / coenzyme F420-1:gamma-L-glutamate ligase: TZ53_04405.
(6) Coenzyme F420-1 => Coenzyme F420. Coenzyme F420-1 + GTP + L-Glutamate <=> Coenzyme F420 + GDP + Orthophosphate (R09400, EC 6.3.2.34). Catalysed by coenzyme F420-0:L-glutamate ligase / coenzyme F420-1:gamma-L-glutamate ligase: TZ53_04405.

[C1-unit interconversion, prokaryotes (module M00140, partly present)]
(1) Tetrahydrofolate => 5,10-Methylenetetrahydrofolate. 5,10-Methylenetetrahydrofolate + Glycine + H2O <=> Tetrahydrofolate + L-Serine (R00945, EC 2.1.2.1). Catalysed by glycine hydroxymethyltransferase: glyA (TZ53_17200).
(2) 5,10-Methylenetetrahydrofolate <=> 5,10-Methenyltetrahydrofolate. 5,10-Methylenetetrahydrofolate + NADP+ <=> 5,10-Methenyltetrahydrofolate + NADPH (R01220, EC 1.5.1.5). Catalysed by methylenetetrahydrofolate dehydrogenase (NADP+) / methenyltetrahydrofolate cyclohydrolase: TZ53_12030.
(3) 5,10-Methenyltetrahydrofolate <=> 10-Formyltetrahydrofolate. 5,10-Methenyltetrahydrofolate + H2O <=> 10-Formyltetrahydrofolate + H+ (R01655, EC 3.5.4.9). Catalysed by methylenetetrahydrofolate dehydrogenase (NADP+) / methenyltetrahydrofolate cyclohydrolase: TZ53_12030.
(4) 10-Formyltetrahydrofolate => Tetrahydrofolate. Reaction R00943.

[Pantothenate biosynthesis, valine/L-aspartate => pantothenate (module M00119, partly present)]
(1) L-Valine <=> 3-Methyl-2-oxobutanoic acid. L-Valine + 2-Oxoglutarate <=> 3-Methyl-2-oxobutanoic acid + L-Glutamate (R01214, EC 2.6.1.42). Catalysed by branched-chain amino acid aminotransferase: TZ53_03305.
(2) 3-Methyl-2-oxobutanoic acid => 2-Dehydropantoate. 5,10-Methylenetetrahydrofolate + 3-Methyl-2-oxobutanoic acid + H2O <=> Tetrahydrofolate + 2-Dehydropantoate (R01226, EC 2.1.2.11). Catalysed by 3-methyl-2-oxobutanoate hydroxymethyltransferase: TZ53_14610.
(3) 2-Dehydropantoate => (R)-Pantoate. Reaction R02472.
(4) New starting compound: L-Aspartate => beta-Alanine. Reaction R00489.
(5) (R)-Pantoate + beta-Alanine => Pantothenate. ATP + (R)-Pantoate + beta-Alanine <=> AMP + Diphosphate + Pantothenate (R02473, EC 6.3.2.1). Catalysed by pantoate--beta-alanine ligase: TZ53_04500.

[Further reactions]
Demethylmenaquinol => Menaquinol. Demethylmenaquinol + S-Adenosyl-L-methionine <=> Menaquinol + S-Adenosyl-L-homocysteine (R09736, EC 2.1.1.163). Catalysed by demethylmenaquinone methyltransferase / 2-methoxy-6-polyprenyl-1,4-benzoquinol methylase: ubiE.
Coproporphyrin III => Fe-coproporphyrin III. Fe-coproporphyrin III + 2 H+ <=> Coproporphyrin III + Fe2+ (R11329, EC 4.99.1.9). Catalysed by protoporphyrin/coproporphyrin ferrochelatase: hemH.
L-Formylkynurenine => L-Kynurenine. L-Formylkynurenine + H2O <=> Formate + L-Kynurenine (R01959, EC 3.5.1.9). Catalysed by arylformamidase: TZ53_10565.
D-Fructose 6-phosphate => D-Mannose 6-phosphate. D-Mannose 6-phosphate <=> D-Fructose 6-phosphate (R00772, EC 5.3.1.8). Catalysed by mannose-6-phosphate isomerase: TZ53_02330.
Glycine => 5-Aminolevulinate. Succinyl-CoA + Glycine <=> 5-Aminolevulinate + CoA + CO2 (R00830, EC 2.3.1.37). Catalysed by 5-aminolevulinate synthase: TZ53_19105.
Sirohydrochlorin => Siroheme. Siroheme + 2 H+ <=> Fe2+ + Sirohydrochlorin (R02864, EC 4.99.1.4). Catalysed by uroporphyrin-III C-methyltransferase / precorrin-2 dehydrogenase / sirohydrochlorin ferrochelatase: TZ53_01305.
D-Glucose 1-phosphate => UDP-glucose. UTP + D-Glucose 1-phosphate <=> Diphosphate + UDP-glucose (R00289, EC 2.7.7.9). Catalysed by UTP--glucose-1-phosphate uridylyltransferase: TZ53_10770.
UDP-glucose => UDP-glucuronate. UDP-glucose + H2O + 2 NAD+ <=> UDP-glucuronate + 2 NADH + 2 H+ (R00286, EC 1.1.1.22). Catalysed by UDPglucose 6-dehydrogenase: TZ53_16400, TZ53_19600.
L-Gulonate => L-Gulono-1,4-lactone. L-Gulono-1,4-lactone + H2O <=> L-Gulonate (R02933, EC 3.1.1.17). Catalysed by gluconolactonase: TZ53_07570, TZ53_09745, TZ53_17070, TZ53_18020.
3-Aminopropanal => beta-Alanine. 3-Aminopropanal + NAD+ + H2O <=> beta-Alanine + NADH + H+ (R00904, EC 1.2.1.3). Catalysed by aldehyde dehydrogenase (NAD+): TZ53_01910, TZ53_05665, TZ53_11105, TZ53_18010, TZ53_19615.
8-Amino-7-(carboxyamino)nonanoate => Dethiobiotin. 8-Amino-7-(carboxyamino)nonanoate + ATP <=> Dethiobiotin + ADP + Orthophosphate (R12934, EC 6.3.3.3). Catalysed by dethiobiotin synthetase: TZ53_10460.
Chorismate => 4-Amino-4-deoxychorismate. Chorismate + L-Glutamine <=> 4-Amino-4-deoxychorismate + L-Glutamate (R01716, EC 2.6.1.85). Catalysed by para-aminobenzoate synthetase component I: TZ53_13080.
4-Amino-4-deoxychorismate => 4-Aminobenzoate. 4-Amino-4-deoxychorismate <=> 4-Aminobenzoate + Pyruvate (R05553, EC 4.1.3.38). Catalysed by 4-amino-4-deoxychorismate lyase: TZ53_13075.
Phylloquinone => Phylloquinol. Phylloquinone + NADH + H+ <=> Phylloquinol + NAD+ (R03816, EC 1.6.5.2). Catalysed by NAD(P)H dehydrogenase (quinone): TZ53_15640.
Heme => Heme O. Heme + H2O + trans,trans-Farnesyl diphosphate <=> Heme O + Diphosphate (R07411, EC 2.5.1.141). Catalysed by heme o synthase: TZ53_11985.
Heme O => Heme A. Heme O + H2O + 2 Acceptor <=> Heme A + 2 Reduced acceptor (R07412, EC 1.17.99.9). Catalysed by heme a synthase: TZ53_11250.
GTP => 7,8-Dihydroneopterin 3'-triphosphate. GTP + H2O <=> 7,8-Dihydroneopterin 3'-triphosphate + Formate (R00424, EC 3.5.4.16). Catalysed by GTP cyclohydrolase IA: TZ53_19950.
4-Methyl-5-(2-phosphooxyethyl)thiazole + 4-Amino-5-hydroxymethyl-2-methylpyrimidine diphosphate => Thiamin monophosphate. 4-Amino-5-hydroxymethyl-2-methylpyrimidine diphosphate + 4-Methyl-5-(2-phosphooxyethyl)thiazole <=> Diphosphate + Thiamin monophosphate (R03223, EC 2.5.1.3). Catalysed by thiamine-phosphate pyrophosphorylase: TZ53_04615, TZ53_20610.
Menaquinone => Menaquinol. Menaquinone + H+ + NADH <=> Menaquinol + NAD+ (R02964, EC 1.6.5.2). Catalysed by NAD(P)H dehydrogenase (quinone): TZ53_15640.
NAD+ => NADP+. ATP + NAD+ <=> ADP + NADP+ (R00104, EC 2.7.1.23). Catalysed by NAD+ kinase: ppnK (TZ53_16630).
Dihydrofolate <=> Folate. Dihydrofolate + NAD+ <=> Folate + NADH + H+ (R02235, EC 1.5.1.3). Catalysed by dihydrofolate reductase: TZ53_20240.
Folate => Tetrahydrofolate. Tetrahydrofolate + 2 NAD+ <=> Folate + 2 NADH + 2 H+ (R00937, EC 1.5.1.3). Catalysed by dihydrofolate reductase: TZ53_20240.
Tetrahydrofolate <=> THF-L-glutamate. ATP + Tetrahydrofolate + L-Glutamate <=> ADP + Orthophosphate + THF-L-glutamate (R00942, EC 6.3.2.17). Catalysed by dihydrofolate synthase / folylpolyglutamate synthase: TZ53_17405.
Folate => Tetrahydrofolate. Tetrahydrofolate + 2 NADP+ <=> Folate + 2 NADPH + 2 H+ (R00940, EC 1.5.1.3). Catalysed by dihydrofolate reductase: TZ53_20240.
Dihydrofolate <=> Folate. Dihydrofolate + NADP+ <=> Folate + NADPH + H+ (R02236, EC 1.5.1.3). Catalysed by dihydrofolate reductase: TZ53_20240.
UDP-glucuronate <=> UDP-D-galacturonate (R01385, EC 5.1.3.6). Catalysed by UDP-glucuronate 4-epimerase: TZ53_11675.
4-Amino-5-hydroxymethyl-2-methylpyrimidine => 4-Amino-2-methyl-5-(phosphooxymethyl)pyrimidine. ATP + 4-Amino-5-hydroxymethyl-2-methylpyrimidine <=> ADP + 4-Amino-2-methyl-5-(phosphooxymethyl)pyrimidine (R03471, EC 2.7.1.49). Catalysed by hydroxymethylpyrimidine/phosphomethylpyrimidine kinase: TZ53_13835.
Enzyme N6-(dihydrolipoyl)lysine <=> Enzyme N6-(lipoyl)lysine. Enzyme N6-(dihydrolipoyl)lysine + NAD+ <=> Enzyme N6-(lipoyl)lysine + NADH + H+ (R07618, EC 1.8.1.4). Catalysed by dihydrolipoyl dehydrogenase: TZ53_14875, TZ53_19885.
L-Methionine => S-Adenosyl-L-methionine. Orthophosphate + Diphosphate + S-Adenosyl-L-methionine <=> ATP + L-Methionine + H2O (R00177, EC 2.5.1.6). Catalysed by S-adenosylmethionine synthetase: TZ53_21160.
Nicotinate => Nicotinate D-ribonucleotide. Nicotinate D-ribonucleotide + Diphosphate + ADP + Orthophosphate <=> Nicotinate + 5-Phospho-alpha-D-ribose 1-diphosphate + ATP + H2O + H+ (R01724, EC 6.3.4.21). Catalysed by nicotinate phosphoribosyltransferase: TZ53_04915.
Cob(I)alamin => Cobamide coenzyme. ATP + Cob(I)alamin <=> Triphosphate + Cobamide coenzyme (R01492, EC 2.5.1.17). Catalysed by cob(I)alamin adenosyltransferase: TZ53_13000; cob(I)alamin adenosyltransferase: TZ53_06705.
3-(4-Hydroxyphenyl)pyruvate => Homogentisate. 3-(4-Hydroxyphenyl)pyruvate + Oxygen <=> Homogentisate + CO2 (R02521, EC 1.13.11.27). Catalysed by 4-hydroxyphenylpyruvate dioxygenase: TZ53_08155.
L-Cysteine => [Enzyme]-S-sulfanylcysteine. [Enzyme]-cysteine + L-Cysteine <=> [Enzyme]-S-sulfanylcysteine + L-Alanine (R07460, EC 2.8.1.7). Catalysed by cysteine desulfurase: TZ53_17225, TZ53_17230.
Reduced FMN => Dimethylbenzimidazole. Reduced FMN + Oxygen <=> Dimethylbenzimidazole + D-Erythrose 4-phosphate + H2O (R09083, EC 1.13.11.79). Catalysed by 5,6-dimethylbenzimidazole synthase: TZ53_06710.
7,8-Dihydrobiopterin => Tetrahydrobiopterin. Tetrahydrobiopterin + NADP+ <=> 7,8-Dihydrobiopterin + NADPH + H+ (R11765, EC 1.5.1.3). Catalysed by dihydrofolate reductase: TZ53_20240.
THF-polyglutamate <=> THF-polyglutamate. ATP + THF-polyglutamate(n) + L-Glutamate <=> ADP + Orthophosphate + THF-polyglutamate(n+1) (R04241, EC 6.3.2.17). Catalysed by dihydrofolate synthase / folylpolyglutamate synthase: TZ53_17405.

[Modules complete in this genome]
Adenine ribonucleotide biosynthesis, IMP => ADP,ATP (M00049)
Pyrimidine ribonucleotide biosynthesis, UMP => UDP/UTP,CDP/CTP (M00052)
NAD biosynthesis, aspartate => quinolinate => NAD (M00115)
Glutathione biosynthesis, glutamate => glutathione (M00118)
Coenzyme A biosynthesis, pantothenate => CoA (M00120)
Cobalamin biosynthesis, cobyrinate a,c-diamide => cobalamin (M00122)
Biotin biosynthesis, pimeloyl-ACP/CoA => biotin (M00123)
Lipoic acid biosynthesis, plants and bacteria, octanoyl-ACP => dihydrolipoyl-E2/H (M00881)
Molybdenum cofactor biosynthesis, GTP => molybdenum cofactor (M00880)
Cobalamin biosynthesis, aerobic, uroporphyrinogen III => precorrin 2 => cobyrinate a,c-diamide (M00925)
